One subsystem of AGORA2 Enterococcus faecalis UAA906, a genome-scale metabolic model of Enterococcus faecalis UAA906, version 2.01: 7 reactions and 6 genes.

- D-Fructose 1-phosphate ⇌ Dihydroxyacetone phosphate + D-Glyceraldehyde in the cytosol. D-Fructose 1-Phosphate D-Glyceraldehyde-3-Phosphate-Lyase (EC 4.1.2.13), encoded by SCQ_RS08720. Rhea 30854; KEGG R02568; MetaNetX MNXR99460.
- ATP + D-Mannose → ADP + H+ + D-Mannose 6-phosphate in the cytosol. Hexokinase (D-Mannose:ATP) (EC 2.7.1.1, 2.7.1.7), no gene assigned. Rhea 11031; KEGG R01326; MetaNetX MNXR95795.
- D-Mannose 6-phosphate ⇌ D-Fructose 6-phosphate in the cytosol. Mannose-6-Phosphate Isomerase (EC 5.3.1.8), encoded by SCQ_RS13725. KEGG R01819; MetaNetX MNXR101382.
- D-Mannitol 1-phosphate + NAD+ ⇌ D-Fructose 6-phosphate + H+ + NADH in the cytosol. mannitol-1-phosphate 5-dehydrogenase (EC 1.1.1.17), encoded by SCQ_RS05090. MetaNetX MNXR83262.
- NAD+ + D-Sorbitol 6-phosphate ⇌ D-Fructose 6-phosphate + H+ + NADH in the cytosol. sorbitol-6-phosphate dehydrogenase (EC 1.1.1.140), encoded by SCQ_RS03305. MetaNetX MNXR84172.
- D-Mannose 1-phosphate ⇌ D-Mannose 6-phosphate in the cytosol. Phosphomannomutase (EC 5.4.2.8), encoded by SCQ_RS13130. Rhea 11143; KEGG R01818; MetaNetX MNXR101729.
- ATP + D-Fructose → ADP + D-Fructose 6-phosphate + H+ in the cytosol. Hexokinase (D-Fructose:ATP) (EC 2.7.1.1, 2.7.1.4), encoded by SCQ_RS08775. KEGG R00867; MetaNetX MNXR100614.

Subsystem: Fructose and mannose metabolism